A KEGG organism pathway
Organism: Sulfurospirillum diekertiae ACSTCE (Prokaryotes > Bacteria > Campylobacterota > Sulfurospirillum)
Derived from the reference map by orthology, which does not show that the pathway is active here.

## Reaction sequence 1 (genes listed for only part of it)
(1) 3-Phospho-D-glycerate => 3-Phosphonooxypyruvate. 3-Phospho-D-glycerate + NAD+ <=> 3-Phosphonooxypyruvate + NADH + H+ (R01513, EC 1.1.1.95). Catalysed by D-3-phosphoglycerate dehydrogenase / 2-oxoglutarate reductase: FA592_10710.
(2) 3-Phosphonooxypyruvate => O-Phospho-L-serine. Reaction R04173. No gene is listed for this step.
(3) O-Phospho-L-serine => L-Serine. O-Phospho-L-serine + H2O <=> L-Serine + Orthophosphate (R00582, EC 3.1.3.3). Catalysed by phosphoserine phosphatase: serB (FA592_08285).

## Reaction sequence 2 (genes listed for only part of it)
(1) Formaldehyde => Glycerone. Reaction R01440. No gene is listed for this step.
(2) Glycerone => Glycerone phosphate. Reaction R01011. No gene is listed for this step.
(3) Glycerone phosphate <=> D-Fructose 1,6-bisphosphate. D-Fructose 1,6-bisphosphate <=> Glycerone phosphate + D-Glyceraldehyde 3-phosphate (R01068, EC 4.1.2.13). Catalysed by fructose-bisphosphate aldolase, class II: fbaA (FA592_01020).
(4) D-Fructose 1,6-bisphosphate => D-Fructose 6-phosphate. D-Fructose 1,6-bisphosphate + H2O <=> D-Fructose 6-phosphate + Orthophosphate (R00762, EC 3.1.3.11). Catalysed by fructose-1,6-bisphosphatase I: FA592_11080.

## Further reactions
  Glycine => L-Serine. 5,10-Methylenetetrahydrofolate + Glycine + H2O <=> Tetrahydrofolate + L-Serine (R00945, EC 2.1.2.1). Catalysed by glycine hydroxymethyltransferase: FA592_10510, FA592_11710.
  2-Phospho-D-glycerate <=> Phosphoenolpyruvate. 2-Phospho-D-glycerate <=> Phosphoenolpyruvate + H2O (R00658, EC 4.2.1.11). Catalysed by enolase 1/2/3: eno (FA592_06845).
  Oxaloacetate => (S)-Malate. (S)-Malate + NAD+ <=> Oxaloacetate + NADH + H+ (R00342, EC 1.1.1.37). Catalysed by malate dehydrogenase: mdh (FA592_13345).
  Acetate <=> Acetyl phosphate. ATP + Acetate <=> ADP + Acetyl phosphate (R00315, EC 2.7.2.1). Catalysed by acetate kinase: FA592_13610.
  Acetyl phosphate <=> Acetyl-CoA. Acetyl-CoA + Orthophosphate <=> CoA + Acetyl phosphate (R00230, EC 2.3.1.8). Catalysed by phosphate acetyltransferase: pta (FA592_13605).
  Acetate <=> Acetyl-CoA. ATP + Acetate + CoA <=> AMP + Diphosphate + Acetyl-CoA (R00235, EC 6.2.1.1). Catalysed by acetyl-CoA synthetase: acs (FA592_02285).
  (2R)-3-Sulfolactate => 3-Sulfopyruvate. (2R)-3-Sulfolactate + NAD+ <=> 3-Sulfopyruvate + NADH + H+ (R07136, EC 1.1.1.37). Catalysed by malate dehydrogenase: mdh.
  CO2 <=> CO. CO + H2O + 2 Oxidized ferredoxin <=> CO2 + 2 Reduced ferredoxin + 2 H+ (R07157, EC 1.2.7.4). Catalysed by anaerobic carbon-monoxide dehydrogenase iron sulfur subunit: FA592_03285; anaerobic carbon-monoxide dehydrogenase catalytic subunit: cooS (FA592_03290).
  L-Serine => 5,10-Methylenetetrahydromethanopterin. L-Serine + 5,6,7,8-Tetrahydromethanopterin <=> 5,10-Methylenetetrahydromethanopterin + Glycine + H2O (R09099, EC 2.1.2.1). Catalysed by glycine hydroxymethyltransferase: FA592_10510, FA592_11710.
  2-Phospho-D-glycerate <=> 3-Phospho-D-glycerate (R01518, EC 5.4.2.12). Catalysed by 2,3-bisphosphoglycerate-independent phosphoglycerate mutase: FA592_04030.
  Formate => CO2. Formate + NAD+ <=> H+ + CO2 + NADH (R00519, EC 1.17.1.9). Catalysed by formate dehydrogenase major subunit: FA592_05560, FA592_05715, FA592_07410; formate dehydrogenase iron-sulfur subunit: FA592_05555, FA592_05710; formate dehydrogenase subunit gamma: FA592_05550.
  Pyruvate => Phosphoenolpyruvate. ATP + Pyruvate + H2O <=> AMP + Phosphoenolpyruvate + Orthophosphate (R00199, EC 2.7.9.2). Catalysed by pyruvate, water dikinase: ppsA (FA592_00390).

## Compounds on the reference map, across all species
CO2; Pyruvate; Acetyl-CoA; Acetate; Oxaloacetate; Glycine; Glyoxylate; Formate; L-Serine; Formaldehyde; Phosphoenolpyruvate; L-Tyrosine; D-Fructose 6-phosphate; Tetrahydrofolate; Glycerone phosphate; D-Glyceraldehyde 3-phosphate; Methanol; 5,10-Methylenetetrahydrofolate; (S)-Malate; Hydroxypyruvate; Glycerone; 3-Phospho-D-glycerate; D-Ribulose 5-phosphate; Methylamine; Acetyl phosphate; D-Xylulose 5-phosphate; CO; D-Glycerate; 2-Oxoadipate; D-Fructose 1,6-bisphosphate; Tyramine; Dimethylamine; Trimethylamine; Sulfoacetaldehyde; 2-Phospho-D-glycerate; Methanofuran; Coenzyme F420; Formylmethanofuran; O-Phospho-L-serine; S-Formylglutathione; N-Methyl-L-glutamate; Reduced coenzyme F420; Trimethylamine N-oxide; 5,6,7,8-Tetrahydromethanopterin; 5-Formyl-5,6,7,8-tetrahydromethanopterin; Methane; 3-Phosphonooxypyruvate; Coenzyme M; 2-(Methylthio)ethanesulfonate; 5,10-Methenyltetrahydromethanopterin; L-Malyl-CoA; 5,10-Methylenetetrahydromethanopterin; 5-Methyl-5,6,7,8-tetrahydromethanopterin; Coenzyme B; 5-Amino-6-(1-D-ribitylamino)uracil; Coenzyme M 7-mercaptoheptanoylthreonine-phosphate heterodisulfide; 3-Sulfopyruvate; D-arabino-Hex-3-ulose 6-phosphate; (2R)-O-Phospho-3-sulfolactate; (2R)-3-Sulfolactate; S-(Hydroxymethyl)glutathione; (R)-(Homo)2-citrate; 2-Oxopimelate; 2-Oxosuberate; 7-Oxoheptanoic acid; 7-Mercaptoheptanoic acid; 7-Mercaptoheptanoylthreonine; (-)-threo-Iso(homo)2-citrate; (R)-(Homo)3-citrate; (-)-threo-Iso(homo)3-citrate; 5-Methyl-H4SPT; Tetrahydrosarcinapterin; Coenzyme F420-3; Coenzyme F420-1; Coenzyme F420-0; 7,8-Didemethyl-8-hydroxy-5-deazariboflavin; (2S)-Lactyl-2-diphospho-5'-guanosine; (2S)-2-Phospholactate; cis-(Homo)2-aconitate; cis-(Homo)3-aconitate; gamma-Glutamyltyramine; (5-Formylfuran-3-yl)methyl phosphate; [5-(Aminomethyl)furan-3-yl]methyl phosphate; [5-(Aminomethyl)furan-3-yl]methyl diphosphate; (4-{4-[2-(gamma-L-Glutamylamino)ethyl]phenoxymethyl}furan-2-yl)methanamine; 5-Amino-5-(4-hydroxybenzyl)-6-(D-ribitylimino)-5,6-dihydrouracil; Dehydro coenzyme F420-0; Enolpyruvoyl-2-diphospho-5'-guanosine

Name of this pathway: Methane metabolism - Sulfurospirillum diekertiae ACSTCE
KEGG pathway sult00680
Class: Metabolism > Energy metabolism

Methane is metabolized principally by methanotrophs and methanogens in the global carbon cycle. Methanotrophs consume methane as the only source of carbon, while methanogens produce methane as a metabolic byproduct. Methylotrophs, which are microorganisms that can obtain energy for growth by oxidizing one-carbon compounds, such as methanol and methane, are situated between methanotrophs and methanogens. Methanogens can obtain energy for growth by converting a limited number of substrates to methane under anaerobic conditions. Three types of methanogenic pathways are known: CO2 to methane, methanol to methane, and acetate to methane. Methanogens use 2-mercaptoethanesulfonate (CoM; coenzyme M) as the terminal methyl carrier in methanogenesis and have four enzymes for CoM biosynthesis. Coenzyme B-Coenzyme M heterodisulfide reductase (Hdr), requiring for the final reaction steps of methanogenic pathway, is divided into two types: cytoplasmic HdrABC in most methanogens and membrane-bound HdrED in Methanosarcina species. In methanotrophs and methyltrophs methane is oxidized to form formaldehyde, which is at the diverging point for further oxidation to CO2 for energy source and assimilation for biosynthesis. There are three pathways that convert formaldehyde to C2 or C3 compounds: serine pathway, ribulose monophosphate pathway, and xylulose monophosphate pathway. The first two pathways are found in prokaryotes and the third is found in yeast. As a special case of methylotrophs, various amines can be used as carbon sources in trimethylamine metabolism.

## Related pathways
  Glycolysis / Gluconeogenesis; Pentose phosphate pathway; Glycine, serine and threonine metabolism; Lysine biosynthesis; Glyoxylate and dicarboxylate metabolism; Other carbon fixation pathways; Riboflavin metabolism; Folate biosynthesis; Nitrogen metabolism; Sulfur metabolism
